Oxidative phosphorylation in Brevundimonas diminuta 470-4
Subsystem of AGORA 1.03 Brevundimonas diminuta 470-4, a genome-scale metabolic model of Brevundimonas diminuta 470-4. It holds 5 reactions and 10 genes.

1. Cytochrome Cbb3 oxidase (Ubiquinol)
   4 proton [cytosol] + 0.5 O2 [cytosol] + Ubiquinol-8 [cytosol] → Water [cytosol] + 4 proton [extracellular space] + Ubiquinone-8 [cytosol]
   Genes: 1035191.3.peg.3173 and 1035191.3.peg.3174 and 1035191.3.peg.3175 and 1035191.3.peg.3176

2. cytochrome-c oxidase (2 protons)
   2 Ferrocytochrome C + 2 proton + 0.5 O2 → 2 Ferricytochrome c + Water  (cytosol)
   Genes: (g.29103.CDS.2172 or g.29103.CDS.2718) or (g.29103.CDS.2455 or g.29103.CDS.2914) or (g.29103.CDS.2914 or g.29103.CDS.2707)

3. cytochrome-c oxidase (H+/e- = 2), EC 1.9.3.1
   2 Ferrocytochrome C [cytosol] + 6 proton [cytosol] + 0.5 O2 [cytosol] → 2 Ferricytochrome c [cytosol] + Water [cytosol] + 4 proton [extracellular space]
   Genes: (g.29103.CDS.2455 or g.29103.CDS.2914) and (g.29103.CDS.2914 or g.29103.CDS.2707) and unknown gene and (g.29103.CDS.2718 or g.29103.CDS.2172)

4. Cytochrome oxidase, proton pump (Menaquinol)
   4 proton [cytosol] + Menaquinol 8 [cytosol] + 0.5 O2 [cytosol] → Water [cytosol] + 4 proton [extracellular space] + Menaquinone 8 [cytosol]
   Genes: 1035191.3.peg.3173 and 1035191.3.peg.3174 and 1035191.3.peg.3175 and 1035191.3.peg.3176

5. Inorganic Diphosphatase, EC 3.6.1.1
   Water + Diphosphate → proton + 2 hydrogenphosphate  (cytosol)
   Genes: g.29103.CDS.1061